Lightreactions in an organism or community that the file does not name (part 33 of 44)
Subsystem of Model Exported from COBRA Toolbox (emilpaulitz/PCM), a genome-scale metabolic model of an organism or community that the file does not name. It holds 1302 reactions and 102 genes.

1042. photosystem II (PSII_h_EXP_585), EC 1.10.3.9
   2 H2O, water [chloroplast] + 4 H+, proton [chloroplast] + 4 Photon [chloroplast] + 2 Plastoquinone-9 [chloroplast] + 0.00585607 prot_G00178 [chloroplast] + 0.00847227 prot_G00239 [chloroplast] + 0.0043989 prot_G00309 [chloroplast] + 0.00851752 prot_G00338 [chloroplast] + 0.00354605 prot_G00453 [chloroplast] + 0.00411388 prot_G00557 [chloroplast] + 0.0105954 prot_G00719 [chloroplast] + 0.00334461 prot_G00950 [chloroplast] + 0.00721216 prot_G01160 [chloroplast] + 0.0118793 prot_G01653 [chloroplast] + 0.0170967 prot_G01663 [chloroplast] + 0.0033811 prot_G01668 [chloroplast] + 0.0254697 prot_G01688 [chloroplast] + 0.0144323 prot_P56761 [chloroplast] + 0.00342562 prot_P56779 [chloroplast] + 0.00150243 prot_P56781 [chloroplast] + 0.0025454 prot_P56782 [chloroplast] + 0.00239724 prot_P56790 [chloroplast] + 0.00163125 prot_P60129 [chloroplast] + 0.00139477 prot_P61839 [chloroplast] + 0.00161446 prot_P62095 [chloroplast] + 0.00152104 prot_P62100 [chloroplast] + 0.00138054 prot_P62109 [chloroplast] + 0.00172321 prot_P62113 [chloroplast] -> O2, oxygen [chloroplast] + 4 H+, proton [thylakoidLumen] + 2 Plastoquinol-9 [chloroplast]
   Genes: ATZin9_CG10040 and ATZin9_CG10200 and ATZin9_CG10330 and ATZin9_CG10860 and AtCg00070 and AtCg00080 and AtCg00220 and AtCg00270 and AtCg00300 and AtCg00550 and AtCg00560 and AtCg00570 and AtCg00580 and AtCg00690 and AtCg00700 and ATZin9_1G15510 and ATZin9_1G42340 and ATZin9_1G59980 and ATZin9_1G70640 and ATZin9_2G15290 and ATZin9_2G30920 and ATZin9_3G30300 and ATZin9_3G46220 and ATZin9_4G28790
   KEGG R09503; MetaNetX MNXR112923

1043. photosystem II (PSII_h_EXP_586), EC 1.10.3.9
   2 H2O, water [chloroplast] + 4 H+, proton [chloroplast] + 4 Photon [chloroplast] + 2 Plastoquinone-9 [chloroplast] + 0.00585607 prot_G00178 [chloroplast] + 0.00847227 prot_G00239 [chloroplast] + 0.0043989 prot_G00309 [chloroplast] + 0.00851752 prot_G00338 [chloroplast] + 0.00354605 prot_G00453 [chloroplast] + 0.00411388 prot_G00557 [chloroplast] + 0.0105954 prot_G00719 [chloroplast] + 0.00334461 prot_G00950 [chloroplast] + 0.00721216 prot_G01160 [chloroplast] + 0.0033811 prot_G01628 [chloroplast] + 0.0118793 prot_G01653 [chloroplast] + 0.0254697 prot_G01688 [chloroplast] + 0.0170967 prot_G01689 [chloroplast] + 0.0144323 prot_P56761 [chloroplast] + 0.00342562 prot_P56779 [chloroplast] + 0.00150243 prot_P56781 [chloroplast] + 0.0025454 prot_P56782 [chloroplast] + 0.00239724 prot_P56790 [chloroplast] + 0.00163125 prot_P60129 [chloroplast] + 0.00139477 prot_P61839 [chloroplast] + 0.00161446 prot_P62095 [chloroplast] + 0.00152104 prot_P62100 [chloroplast] + 0.00138054 prot_P62109 [chloroplast] + 0.00172321 prot_P62113 [chloroplast] -> O2, oxygen [chloroplast] + 4 H+, proton [thylakoidLumen] + 2 Plastoquinol-9 [chloroplast]
   Genes: ATZin9_CG10040 and ATZin9_CG10200 and ATZin9_CG10320 and ATZin9_CG10870 and AtCg00070 and AtCg00080 and AtCg00220 and AtCg00270 and AtCg00300 and AtCg00550 and AtCg00560 and AtCg00570 and AtCg00580 and AtCg00690 and AtCg00700 and ATZin9_1G15510 and ATZin9_1G42340 and ATZin9_1G59980 and ATZin9_1G70640 and ATZin9_2G15290 and ATZin9_2G30920 and ATZin9_3G30300 and ATZin9_3G46220 and ATZin9_4G28790
   KEGG R09503; MetaNetX MNXR112923

1044. photosystem II (PSII_h_EXP_587), EC 1.10.3.9
   2 H2O, water [chloroplast] + 4 H+, proton [chloroplast] + 4 Photon [chloroplast] + 2 Plastoquinone-9 [chloroplast] + 0.00585607 prot_G00178 [chloroplast] + 0.00847227 prot_G00239 [chloroplast] + 0.0043989 prot_G00309 [chloroplast] + 0.00851752 prot_G00338 [chloroplast] + 0.00354605 prot_G00453 [chloroplast] + 0.00411388 prot_G00557 [chloroplast] + 0.0105954 prot_G00719 [chloroplast] + 0.00334461 prot_G00950 [chloroplast] + 0.00721216 prot_G01160 [chloroplast] + 0.0118793 prot_G01653 [chloroplast] + 0.0033811 prot_G01668 [chloroplast] + 0.0170967 prot_G01684 [chloroplast] + 0.0254697 prot_G01688 [chloroplast] + 0.0144323 prot_P56761 [chloroplast] + 0.00342562 prot_P56779 [chloroplast] + 0.00150243 prot_P56781 [chloroplast] + 0.0025454 prot_P56782 [chloroplast] + 0.00239724 prot_P56790 [chloroplast] + 0.00163125 prot_P60129 [chloroplast] + 0.00139477 prot_P61839 [chloroplast] + 0.00161446 prot_P62095 [chloroplast] + 0.00152104 prot_P62100 [chloroplast] + 0.00138054 prot_P62109 [chloroplast] + 0.00172321 prot_P62113 [chloroplast] -> O2, oxygen [chloroplast] + 4 H+, proton [thylakoidLumen] + 2 Plastoquinol-9 [chloroplast]
   Genes: ATZin9_CG10040 and ATZin9_CG10200 and ATZin9_CG10330 and ATZin9_CG10790 and AtCg00070 and AtCg00080 and AtCg00220 and AtCg00270 and AtCg00300 and AtCg00550 and AtCg00560 and AtCg00570 and AtCg00580 and AtCg00690 and AtCg00700 and ATZin9_1G15510 and ATZin9_1G42340 and ATZin9_1G59980 and ATZin9_1G70640 and ATZin9_2G15290 and ATZin9_2G30920 and ATZin9_3G30300 and ATZin9_3G46220 and ATZin9_4G28790
   KEGG R09503; MetaNetX MNXR112923

1045. photosystem II (PSII_h_EXP_588), EC 1.10.3.9
   2 H2O, water [chloroplast] + 4 H+, proton [chloroplast] + 4 Photon [chloroplast] + 2 Plastoquinone-9 [chloroplast] + 0.00585607 prot_G00178 [chloroplast] + 0.00847227 prot_G00239 [chloroplast] + 0.0043989 prot_G00309 [chloroplast] + 0.00851752 prot_G00338 [chloroplast] + 0.00354605 prot_G00453 [chloroplast] + 0.00411388 prot_G00557 [chloroplast] + 0.0105954 prot_G00719 [chloroplast] + 0.00334461 prot_G00950 [chloroplast] + 0.00721216 prot_G01160 [chloroplast] + 0.0033811 prot_G01624 [chloroplast] + 0.0118793 prot_G01653 [chloroplast] + 0.0254697 prot_G01688 [chloroplast] + 0.0170967 prot_G01689 [chloroplast] + 0.0144323 prot_P56761 [chloroplast] + 0.00342562 prot_P56779 [chloroplast] + 0.00150243 prot_P56781 [chloroplast] + 0.0025454 prot_P56782 [chloroplast] + 0.00239724 prot_P56790 [chloroplast] + 0.00163125 prot_P60129 [chloroplast] + 0.00139477 prot_P61839 [chloroplast] + 0.00161446 prot_P62095 [chloroplast] + 0.00152104 prot_P62100 [chloroplast] + 0.00138054 prot_P62109 [chloroplast] + 0.00172321 prot_P62113 [chloroplast] -> O2, oxygen [chloroplast] + 4 H+, proton [thylakoidLumen] + 2 Plastoquinol-9 [chloroplast]
   Genes: ATZin9_CG10040 and ATZin9_CG10200 and ATZin9_CG10320 and ATZin9_CG10800 and AtCg00070 and AtCg00080 and AtCg00220 and AtCg00270 and AtCg00300 and AtCg00550 and AtCg00560 and AtCg00570 and AtCg00580 and AtCg00690 and AtCg00700 and ATZin9_1G15510 and ATZin9_1G42340 and ATZin9_1G59980 and ATZin9_1G70640 and ATZin9_2G15290 and ATZin9_2G30920 and ATZin9_3G30300 and ATZin9_3G46220 and ATZin9_4G28790
   KEGG R09503; MetaNetX MNXR112923

1046. photosystem II (PSII_h_EXP_589), EC 1.10.3.9
   2 H2O, water [chloroplast] + 4 H+, proton [chloroplast] + 4 Photon [chloroplast] + 2 Plastoquinone-9 [chloroplast] + 0.00585607 prot_G00178 [chloroplast] + 0.00847227 prot_G00239 [chloroplast] + 0.0043989 prot_G00309 [chloroplast] + 0.00851752 prot_G00338 [chloroplast] + 0.00354605 prot_G00453 [chloroplast] + 0.00411388 prot_G00557 [chloroplast] + 0.0105954 prot_G00719 [chloroplast] + 0.00334461 prot_G00950 [chloroplast] + 0.00721216 prot_G01160 [chloroplast] + 0.0170967 prot_G01575 [chloroplast] + 0.0230915 prot_G01582 [chloroplast] + 0.0118793 prot_G01653 [chloroplast] + 0.0033811 prot_G01668 [chloroplast] + 0.0144323 prot_P56761 [chloroplast] + 0.00342562 prot_P56779 [chloroplast] + 0.00150243 prot_P56781 [chloroplast] + 0.0025454 prot_P56782 [chloroplast] + 0.00239724 prot_P56790 [chloroplast] + 0.00163125 prot_P60129 [chloroplast] + 0.00139477 prot_P61839 [chloroplast] + 0.00161446 prot_P62095 [chloroplast] + 0.00152104 prot_P62100 [chloroplast] + 0.00138054 prot_P62109 [chloroplast] + 0.00172321 prot_P62113 [chloroplast] -> O2, oxygen [chloroplast] + 4 H+, proton [thylakoidLumen] + 2 Plastoquinol-9 [chloroplast]
   Genes: ATZin9_CG10040 and ATZin9_CG10330 and ATZin9_CG10440 and ATZin9_CG10540 and AtCg00070 and AtCg00080 and AtCg00220 and AtCg00270 and AtCg00300 and AtCg00550 and AtCg00560 and AtCg00570 and AtCg00580 and AtCg00690 and AtCg00700 and ATZin9_1G15510 and ATZin9_1G42340 and ATZin9_1G59980 and ATZin9_1G70640 and ATZin9_2G15290 and ATZin9_2G30920 and ATZin9_3G30300 and ATZin9_3G46220 and ATZin9_4G28790
   KEGG R09503; MetaNetX MNXR112923

1047. photosystem II (PSII_h_EXP_59), EC 1.10.3.9
   2 H2O, water [chloroplast] + 4 H+, proton [chloroplast] + 4 Photon [chloroplast] + 2 Plastoquinone-9 [chloroplast] + 0.00585607 prot_G00178 [chloroplast] + 0.00847227 prot_G00239 [chloroplast] + 0.0043989 prot_G00309 [chloroplast] + 0.00851752 prot_G00338 [chloroplast] + 0.00354605 prot_G00453 [chloroplast] + 0.00411388 prot_G00557 [chloroplast] + 0.00334461 prot_G00950 [chloroplast] + 0.00721216 prot_G01160 [chloroplast] + 0.0106338 prot_G01351 [chloroplast] + 0.0170967 prot_G01575 [chloroplast] + 0.0033811 prot_G01628 [chloroplast] + 0.0118793 prot_G01639 [chloroplast] + 0.0254697 prot_G01688 [chloroplast] + 0.0144323 prot_P56761 [chloroplast] + 0.00342562 prot_P56779 [chloroplast] + 0.00150243 prot_P56781 [chloroplast] + 0.0025454 prot_P56782 [chloroplast] + 0.00239724 prot_P56790 [chloroplast] + 0.00163125 prot_P60129 [chloroplast] + 0.00139477 prot_P61839 [chloroplast] + 0.00161446 prot_P62095 [chloroplast] + 0.00152104 prot_P62100 [chloroplast] + 0.00138054 prot_P62109 [chloroplast] + 0.00172321 prot_P62113 [chloroplast] -> O2, oxygen [chloroplast] + 4 H+, proton [thylakoidLumen] + 2 Plastoquinol-9 [chloroplast]
   Genes: ATZin9_CG10200 and ATZin9_CG10540 and ATZin9_CG10870 and ATZin9_CG11200 and AtCg00070 and AtCg00080 and AtCg00220 and AtCg00270 and AtCg00300 and AtCg00550 and AtCg00560 and AtCg00570 and AtCg00580 and AtCg00690 and AtCg00700 and ATZin9_1G15510 and ATZin9_1G42340 and ATZin9_1G59980 and ATZin9_1G70640 and ATZin9_2G15290 and ATZin9_2G30920 and ATZin9_3G30300 and ATZin9_4G28790 and ATZin9_5G64690
   KEGG R09503; MetaNetX MNXR112923

1048. photosystem II (PSII_h_EXP_590), EC 1.10.3.9
   2 H2O, water [chloroplast] + 4 H+, proton [chloroplast] + 4 Photon [chloroplast] + 2 Plastoquinone-9 [chloroplast] + 0.00585607 prot_G00178 [chloroplast] + 0.00847227 prot_G00239 [chloroplast] + 0.0043989 prot_G00309 [chloroplast] + 0.00851752 prot_G00338 [chloroplast] + 0.00354605 prot_G00453 [chloroplast] + 0.00411388 prot_G00557 [chloroplast] + 0.0105954 prot_G00719 [chloroplast] + 0.00334461 prot_G00950 [chloroplast] + 0.00721216 prot_G01160 [chloroplast] + 0.0230915 prot_G01582 [chloroplast] + 0.0118793 prot_G01653 [chloroplast] + 0.0033811 prot_G01680 [chloroplast] + 0.0170967 prot_G01689 [chloroplast] + 0.0144323 prot_P56761 [chloroplast] + 0.00342562 prot_P56779 [chloroplast] + 0.00150243 prot_P56781 [chloroplast] + 0.0025454 prot_P56782 [chloroplast] + 0.00239724 prot_P56790 [chloroplast] + 0.00163125 prot_P60129 [chloroplast] + 0.00139477 prot_P61839 [chloroplast] + 0.00161446 prot_P62095 [chloroplast] + 0.00152104 prot_P62100 [chloroplast] + 0.00138054 prot_P62109 [chloroplast] + 0.00172321 prot_P62113 [chloroplast] -> O2, oxygen [chloroplast] + 4 H+, proton [thylakoidLumen] + 2 Plastoquinol-9 [chloroplast]
   Genes: ATZin9_CG10040 and ATZin9_CG10320 and ATZin9_CG10440 and ATZin9_CG10550 and AtCg00070 and AtCg00080 and AtCg00220 and AtCg00270 and AtCg00300 and AtCg00550 and AtCg00560 and AtCg00570 and AtCg00580 and AtCg00690 and AtCg00700 and ATZin9_1G15510 and ATZin9_1G42340 and ATZin9_1G59980 and ATZin9_1G70640 and ATZin9_2G15290 and ATZin9_2G30920 and ATZin9_3G30300 and ATZin9_3G46220 and ATZin9_4G28790
   KEGG R09503; MetaNetX MNXR112923

1049. photosystem II (PSII_h_EXP_591), EC 1.10.3.9
   2 H2O, water [chloroplast] + 4 H+, proton [chloroplast] + 4 Photon [chloroplast] + 2 Plastoquinone-9 [chloroplast] + 0.00585607 prot_G00178 [chloroplast] + 0.00847227 prot_G00239 [chloroplast] + 0.0043989 prot_G00309 [chloroplast] + 0.00851752 prot_G00338 [chloroplast] + 0.00354605 prot_G00453 [chloroplast] + 0.00411388 prot_G00557 [chloroplast] + 0.0105954 prot_G00719 [chloroplast] + 0.00334461 prot_G00950 [chloroplast] + 0.00721216 prot_G01160 [chloroplast] + 0.0170967 prot_G01575 [chloroplast] + 0.0118793 prot_G01653 [chloroplast] + 0.0033811 prot_G01680 [chloroplast] + 0.0254697 prot_G01688 [chloroplast] + 0.0144323 prot_P56761 [chloroplast] + 0.00342562 prot_P56779 [chloroplast] + 0.00150243 prot_P56781 [chloroplast] + 0.0025454 prot_P56782 [chloroplast] + 0.00239724 prot_P56790 [chloroplast] + 0.00163125 prot_P60129 [chloroplast] + 0.00139477 prot_P61839 [chloroplast] + 0.00161446 prot_P62095 [chloroplast] + 0.00152104 prot_P62100 [chloroplast] + 0.00138054 prot_P62109 [chloroplast] + 0.00172321 prot_P62113 [chloroplast] -> O2, oxygen [chloroplast] + 4 H+, proton [thylakoidLumen] + 2 Plastoquinol-9 [chloroplast]
   Genes: ATZin9_CG10040 and ATZin9_CG10200 and ATZin9_CG10540 and ATZin9_CG10550 and AtCg00070 and AtCg00080 and AtCg00220 and AtCg00270 and AtCg00300 and AtCg00550 and AtCg00560 and AtCg00570 and AtCg00580 and AtCg00690 and AtCg00700 and ATZin9_1G15510 and ATZin9_1G42340 and ATZin9_1G59980 and ATZin9_1G70640 and ATZin9_2G15290 and ATZin9_2G30920 and ATZin9_3G30300 and ATZin9_3G46220 and ATZin9_4G28790
   KEGG R09503; MetaNetX MNXR112923

1050. photosystem II (PSII_h_EXP_592), EC 1.10.3.9
   2 H2O, water [chloroplast] + 4 H+, proton [chloroplast] + 4 Photon [chloroplast] + 2 Plastoquinone-9 [chloroplast] + 0.00585607 prot_G00178 [chloroplast] + 0.00847227 prot_G00239 [chloroplast] + 0.0043989 prot_G00309 [chloroplast] + 0.00851752 prot_G00338 [chloroplast] + 0.00354605 prot_G00453 [chloroplast] + 0.00411388 prot_G00557 [chloroplast] + 0.0105954 prot_G00719 [chloroplast] + 0.00334461 prot_G00950 [chloroplast] + 0.00721216 prot_G01160 [chloroplast] + 0.0230915 prot_G01582 [chloroplast] + 0.0118793 prot_G01598 [chloroplast] + 0.0033811 prot_G01668 [chloroplast] + 0.0170967 prot_G01689 [chloroplast] + 0.0144323 prot_P56761 [chloroplast] + 0.00342562 prot_P56779 [chloroplast] + 0.00150243 prot_P56781 [chloroplast] + 0.0025454 prot_P56782 [chloroplast] + 0.00239724 prot_P56790 [chloroplast] + 0.00163125 prot_P60129 [chloroplast] + 0.00139477 prot_P61839 [chloroplast] + 0.00161446 prot_P62095 [chloroplast] + 0.00152104 prot_P62100 [chloroplast] + 0.00138054 prot_P62109 [chloroplast] + 0.00172321 prot_P62113 [chloroplast] -> O2, oxygen [chloroplast] + 4 H+, proton [thylakoidLumen] + 2 Plastoquinol-9 [chloroplast]
   Genes: ATZin9_CG10140 and ATZin9_CG10320 and ATZin9_CG10330 and ATZin9_CG10440 and AtCg00070 and AtCg00080 and AtCg00220 and AtCg00270 and AtCg00300 and AtCg00550 and AtCg00560 and AtCg00570 and AtCg00580 and AtCg00690 and AtCg00700 and ATZin9_1G15510 and ATZin9_1G42340 and ATZin9_1G59980 and ATZin9_1G70640 and ATZin9_2G15290 and ATZin9_2G30920 and ATZin9_3G30300 and ATZin9_3G46220 and ATZin9_4G28790
   KEGG R09503; MetaNetX MNXR112923

1051. photosystem II (PSII_h_EXP_593), EC 1.10.3.9
   2 H2O, water [chloroplast] + 4 H+, proton [chloroplast] + 4 Photon [chloroplast] + 2 Plastoquinone-9 [chloroplast] + 0.00585607 prot_G00178 [chloroplast] + 0.00847227 prot_G00239 [chloroplast] + 0.0043989 prot_G00309 [chloroplast] + 0.00851752 prot_G00338 [chloroplast] + 0.00354605 prot_G00453 [chloroplast] + 0.00411388 prot_G00557 [chloroplast] + 0.0105954 prot_G00719 [chloroplast] + 0.00334461 prot_G00950 [chloroplast] + 0.00721216 prot_G01160 [chloroplast] + 0.0170967 prot_G01575 [chloroplast] + 0.0118793 prot_G01598 [chloroplast] + 0.0033811 prot_G01668 [chloroplast] + 0.0254697 prot_G01688 [chloroplast] + 0.0144323 prot_P56761 [chloroplast] + 0.00342562 prot_P56779 [chloroplast] + 0.00150243 prot_P56781 [chloroplast] + 0.0025454 prot_P56782 [chloroplast] + 0.00239724 prot_P56790 [chloroplast] + 0.00163125 prot_P60129 [chloroplast] + 0.00139477 prot_P61839 [chloroplast] + 0.00161446 prot_P62095 [chloroplast] + 0.00152104 prot_P62100 [chloroplast] + 0.00138054 prot_P62109 [chloroplast] + 0.00172321 prot_P62113 [chloroplast] -> O2, oxygen [chloroplast] + 4 H+, proton [thylakoidLumen] + 2 Plastoquinol-9 [chloroplast]
   Genes: ATZin9_CG10140 and ATZin9_CG10200 and ATZin9_CG10330 and ATZin9_CG10540 and AtCg00070 and AtCg00080 and AtCg00220 and AtCg00270 and AtCg00300 and AtCg00550 and AtCg00560 and AtCg00570 and AtCg00580 and AtCg00690 and AtCg00700 and ATZin9_1G15510 and ATZin9_1G42340 and ATZin9_1G59980 and ATZin9_1G70640 and ATZin9_2G15290 and ATZin9_2G30920 and ATZin9_3G30300 and ATZin9_3G46220 and ATZin9_4G28790
   KEGG R09503; MetaNetX MNXR112923

1052. photosystem II (PSII_h_EXP_594), EC 1.10.3.9
   2 H2O, water [chloroplast] + 4 H+, proton [chloroplast] + 4 Photon [chloroplast] + 2 Plastoquinone-9 [chloroplast] + 0.00585607 prot_G00178 [chloroplast] + 0.00847227 prot_G00239 [chloroplast] + 0.0043989 prot_G00309 [chloroplast] + 0.00851752 prot_G00338 [chloroplast] + 0.00354605 prot_G00453 [chloroplast] + 0.00411388 prot_G00557 [chloroplast] + 0.0105954 prot_G00719 [chloroplast] + 0.00334461 prot_G00950 [chloroplast] + 0.00721216 prot_G01160 [chloroplast] + 0.0118793 prot_G01598 [chloroplast] + 0.0033811 prot_G01680 [chloroplast] + 0.0254697 prot_G01688 [chloroplast] + 0.0170967 prot_G01689 [chloroplast] + 0.0144323 prot_P56761 [chloroplast] + 0.00342562 prot_P56779 [chloroplast] + 0.00150243 prot_P56781 [chloroplast] + 0.0025454 prot_P56782 [chloroplast] + 0.00239724 prot_P56790 [chloroplast] + 0.00163125 prot_P60129 [chloroplast] + 0.00139477 prot_P61839 [chloroplast] + 0.00161446 prot_P62095 [chloroplast] + 0.00152104 prot_P62100 [chloroplast] + 0.00138054 prot_P62109 [chloroplast] + 0.00172321 prot_P62113 [chloroplast] -> O2, oxygen [chloroplast] + 4 H+, proton [thylakoidLumen] + 2 Plastoquinol-9 [chloroplast]
   Genes: ATZin9_CG10140 and ATZin9_CG10200 and ATZin9_CG10320 and ATZin9_CG10550 and AtCg00070 and AtCg00080 and AtCg00220 and AtCg00270 and AtCg00300 and AtCg00550 and AtCg00560 and AtCg00570 and AtCg00580 and AtCg00690 and AtCg00700 and ATZin9_1G15510 and ATZin9_1G42340 and ATZin9_1G59980 and ATZin9_1G70640 and ATZin9_2G15290 and ATZin9_2G30920 and ATZin9_3G30300 and ATZin9_3G46220 and ATZin9_4G28790
   KEGG R09503; MetaNetX MNXR112923

1053. photosystem II (PSII_h_EXP_595), EC 1.10.3.9
   2 H2O, water [chloroplast] + 4 H+, proton [chloroplast] + 4 Photon [chloroplast] + 2 Plastoquinone-9 [chloroplast] + 0.00585607 prot_G00178 [chloroplast] + 0.00847227 prot_G00239 [chloroplast] + 0.0043989 prot_G00309 [chloroplast] + 0.00851752 prot_G00338 [chloroplast] + 0.00354605 prot_G00453 [chloroplast] + 0.00411388 prot_G00557 [chloroplast] + 0.0105954 prot_G00719 [chloroplast] + 0.00334461 prot_G00950 [chloroplast] + 0.00721216 prot_G01160 [chloroplast] + 0.0230915 prot_G01582 [chloroplast] + 0.0118793 prot_G01653 [chloroplast] + 0.0033811 prot_G01668 [chloroplast] + 0.0170967 prot_G01689 [chloroplast] + 0.0144323 prot_P56761 [chloroplast] + 0.00342562 prot_P56779 [chloroplast] + 0.00150243 prot_P56781 [chloroplast] + 0.0025454 prot_P56782 [chloroplast] + 0.00239724 prot_P56790 [chloroplast] + 0.00163125 prot_P60129 [chloroplast] + 0.00139477 prot_P61839 [chloroplast] + 0.00161446 prot_P62095 [chloroplast] + 0.00152104 prot_P62100 [chloroplast] + 0.00138054 prot_P62109 [chloroplast] + 0.00172321 prot_P62113 [chloroplast] -> O2, oxygen [chloroplast] + 4 H+, proton [thylakoidLumen] + 2 Plastoquinol-9 [chloroplast]
   Genes: ATZin9_CG10040 and ATZin9_CG10320 and ATZin9_CG10330 and ATZin9_CG10440 and AtCg00070 and AtCg00080 and AtCg00220 and AtCg00270 and AtCg00300 and AtCg00550 and AtCg00560 and AtCg00570 and AtCg00580 and AtCg00690 and AtCg00700 and ATZin9_1G15510 and ATZin9_1G42340 and ATZin9_1G59980 and ATZin9_1G70640 and ATZin9_2G15290 and ATZin9_2G30920 and ATZin9_3G30300 and ATZin9_3G46220 and ATZin9_4G28790
   KEGG R09503; MetaNetX MNXR112923

1054. photosystem II (PSII_h_EXP_596), EC 1.10.3.9
   2 H2O, water [chloroplast] + 4 H+, proton [chloroplast] + 4 Photon [chloroplast] + 2 Plastoquinone-9 [chloroplast] + 0.00585607 prot_G00178 [chloroplast] + 0.00847227 prot_G00239 [chloroplast] + 0.0043989 prot_G00309 [chloroplast] + 0.00851752 prot_G00338 [chloroplast] + 0.00354605 prot_G00453 [chloroplast] + 0.00411388 prot_G00557 [chloroplast] + 0.0105954 prot_G00719 [chloroplast] + 0.00334461 prot_G00950 [chloroplast] + 0.00721216 prot_G01160 [chloroplast] + 0.0170967 prot_G01575 [chloroplast] + 0.0118793 prot_G01653 [chloroplast] + 0.0033811 prot_G01668 [chloroplast] + 0.0254697 prot_G01688 [chloroplast] + 0.0144323 prot_P56761 [chloroplast] + 0.00342562 prot_P56779 [chloroplast] + 0.00150243 prot_P56781 [chloroplast] + 0.0025454 prot_P56782 [chloroplast] + 0.00239724 prot_P56790 [chloroplast] + 0.00163125 prot_P60129 [chloroplast] + 0.00139477 prot_P61839 [chloroplast] + 0.00161446 prot_P62095 [chloroplast] + 0.00152104 prot_P62100 [chloroplast] + 0.00138054 prot_P62109 [chloroplast] + 0.00172321 prot_P62113 [chloroplast] -> O2, oxygen [chloroplast] + 4 H+, proton [thylakoidLumen] + 2 Plastoquinol-9 [chloroplast]
   Genes: ATZin9_CG10040 and ATZin9_CG10200 and ATZin9_CG10330 and ATZin9_CG10540 and AtCg00070 and AtCg00080 and AtCg00220 and AtCg00270 and AtCg00300 and AtCg00550 and AtCg00560 and AtCg00570 and AtCg00580 and AtCg00690 and AtCg00700 and ATZin9_1G15510 and ATZin9_1G42340 and ATZin9_1G59980 and ATZin9_1G70640 and ATZin9_2G15290 and ATZin9_2G30920 and ATZin9_3G30300 and ATZin9_3G46220 and ATZin9_4G28790
   KEGG R09503; MetaNetX MNXR112923

1055. photosystem II (PSII_h_EXP_597), EC 1.10.3.9
   2 H2O, water [chloroplast] + 4 H+, proton [chloroplast] + 4 Photon [chloroplast] + 2 Plastoquinone-9 [chloroplast] + 0.00585607 prot_G00178 [chloroplast] + 0.00847227 prot_G00239 [chloroplast] + 0.0043989 prot_G00309 [chloroplast] + 0.00851752 prot_G00338 [chloroplast] + 0.00354605 prot_G00453 [chloroplast] + 0.00411388 prot_G00557 [chloroplast] + 0.0105954 prot_G00719 [chloroplast] + 0.00334461 prot_G00950 [chloroplast] + 0.00721216 prot_G01160 [chloroplast] + 0.0118793 prot_G01653 [chloroplast] + 0.0033811 prot_G01680 [chloroplast] + 0.0254697 prot_G01688 [chloroplast] + 0.0170967 prot_G01689 [chloroplast] + 0.0144323 prot_P56761 [chloroplast] + 0.00342562 prot_P56779 [chloroplast] + 0.00150243 prot_P56781 [chloroplast] + 0.0025454 prot_P56782 [chloroplast] + 0.00239724 prot_P56790 [chloroplast] + 0.00163125 prot_P60129 [chloroplast] + 0.00139477 prot_P61839 [chloroplast] + 0.00161446 prot_P62095 [chloroplast] + 0.00152104 prot_P62100 [chloroplast] + 0.00138054 prot_P62109 [chloroplast] + 0.00172321 prot_P62113 [chloroplast] -> O2, oxygen [chloroplast] + 4 H+, proton [thylakoidLumen] + 2 Plastoquinol-9 [chloroplast]
   Genes: ATZin9_CG10040 and ATZin9_CG10200 and ATZin9_CG10320 and ATZin9_CG10550 and AtCg00070 and AtCg00080 and AtCg00220 and AtCg00270 and AtCg00300 and AtCg00550 and AtCg00560 and AtCg00570 and AtCg00580 and AtCg00690 and AtCg00700 and ATZin9_1G15510 and ATZin9_1G42340 and ATZin9_1G59980 and ATZin9_1G70640 and ATZin9_2G15290 and ATZin9_2G30920 and ATZin9_3G30300 and ATZin9_3G46220 and ATZin9_4G28790
   KEGG R09503; MetaNetX MNXR112923

1056. photosystem II (PSII_h_EXP_598), EC 1.10.3.9
   2 H2O, water [chloroplast] + 4 H+, proton [chloroplast] + 4 Photon [chloroplast] + 2 Plastoquinone-9 [chloroplast] + 0.00585607 prot_G00178 [chloroplast] + 0.00847227 prot_G00239 [chloroplast] + 0.0043989 prot_G00309 [chloroplast] + 0.00851752 prot_G00338 [chloroplast] + 0.00354605 prot_G00453 [chloroplast] + 0.00411388 prot_G00557 [chloroplast] + 0.0105954 prot_G00719 [chloroplast] + 0.00334461 prot_G00950 [chloroplast] + 0.00721216 prot_G01160 [chloroplast] + 0.0118793 prot_G01598 [chloroplast] + 0.0033811 prot_G01668 [chloroplast] + 0.0254697 prot_G01688 [chloroplast] + 0.0170967 prot_G01689 [chloroplast] + 0.0144323 prot_P56761 [chloroplast] + 0.00342562 prot_P56779 [chloroplast] + 0.00150243 prot_P56781 [chloroplast] + 0.0025454 prot_P56782 [chloroplast] + 0.00239724 prot_P56790 [chloroplast] + 0.00163125 prot_P60129 [chloroplast] + 0.00139477 prot_P61839 [chloroplast] + 0.00161446 prot_P62095 [chloroplast] + 0.00152104 prot_P62100 [chloroplast] + 0.00138054 prot_P62109 [chloroplast] + 0.00172321 prot_P62113 [chloroplast] -> O2, oxygen [chloroplast] + 4 H+, proton [thylakoidLumen] + 2 Plastoquinol-9 [chloroplast]
   Genes: ATZin9_CG10140 and ATZin9_CG10200 and ATZin9_CG10320 and ATZin9_CG10330 and AtCg00070 and AtCg00080 and AtCg00220 and AtCg00270 and AtCg00300 and AtCg00550 and AtCg00560 and AtCg00570 and AtCg00580 and AtCg00690 and AtCg00700 and ATZin9_1G15510 and ATZin9_1G42340 and ATZin9_1G59980 and ATZin9_1G70640 and ATZin9_2G15290 and ATZin9_2G30920 and ATZin9_3G30300 and ATZin9_3G46220 and ATZin9_4G28790
   KEGG R09503; MetaNetX MNXR112923

1057. photosystem II (PSII_h_EXP_599), EC 1.10.3.9
   2 H2O, water [chloroplast] + 4 H+, proton [chloroplast] + 4 Photon [chloroplast] + 2 Plastoquinone-9 [chloroplast] + 0.00585607 prot_G00178 [chloroplast] + 0.00847227 prot_G00239 [chloroplast] + 0.0043989 prot_G00309 [chloroplast] + 0.00851752 prot_G00338 [chloroplast] + 0.00354605 prot_G00453 [chloroplast] + 0.00411388 prot_G00557 [chloroplast] + 0.0105954 prot_G00719 [chloroplast] + 0.00334461 prot_G00950 [chloroplast] + 0.00721216 prot_G01160 [chloroplast] + 0.0118793 prot_G01653 [chloroplast] + 0.0033811 prot_G01668 [chloroplast] + 0.0254697 prot_G01688 [chloroplast] + 0.0170967 prot_G01689 [chloroplast] + 0.0144323 prot_P56761 [chloroplast] + 0.00342562 prot_P56779 [chloroplast] + 0.00150243 prot_P56781 [chloroplast] + 0.0025454 prot_P56782 [chloroplast] + 0.00239724 prot_P56790 [chloroplast] + 0.00163125 prot_P60129 [chloroplast] + 0.00139477 prot_P61839 [chloroplast] + 0.00161446 prot_P62095 [chloroplast] + 0.00152104 prot_P62100 [chloroplast] + 0.00138054 prot_P62109 [chloroplast] + 0.00172321 prot_P62113 [chloroplast] -> O2, oxygen [chloroplast] + 4 H+, proton [thylakoidLumen] + 2 Plastoquinol-9 [chloroplast]
   Genes: ATZin9_CG10040 and ATZin9_CG10200 and ATZin9_CG10320 and ATZin9_CG10330 and AtCg00070 and AtCg00080 and AtCg00220 and AtCg00270 and AtCg00300 and AtCg00550 and AtCg00560 and AtCg00570 and AtCg00580 and AtCg00690 and AtCg00700 and ATZin9_1G15510 and ATZin9_1G42340 and ATZin9_1G59980 and ATZin9_1G70640 and ATZin9_2G15290 and ATZin9_2G30920 and ATZin9_3G30300 and ATZin9_3G46220 and ATZin9_4G28790
   KEGG R09503; MetaNetX MNXR112923

1058. photosystem II (PSII_h_EXP_6), EC 1.10.3.9
   2 H2O, water [chloroplast] + 4 H+, proton [chloroplast] + 4 Photon [chloroplast] + 2 Plastoquinone-9 [chloroplast] + 0.00585607 prot_G00178 [chloroplast] + 0.00847227 prot_G00239 [chloroplast] + 0.0043989 prot_G00309 [chloroplast] + 0.00851752 prot_G00338 [chloroplast] + 0.00354605 prot_G00453 [chloroplast] + 0.00411388 prot_G00557 [chloroplast] + 0.00334461 prot_G00950 [chloroplast] + 0.00721216 prot_G01160 [chloroplast] + 0.0106338 prot_G01351 [chloroplast] + 0.0230915 prot_G01582 [chloroplast] + 0.0033811 prot_G01628 [chloroplast] + 0.0118793 prot_G01639 [chloroplast] + 0.0170967 prot_G01663 [chloroplast] + 0.0144323 prot_P56761 [chloroplast] + 0.00342562 prot_P56779 [chloroplast] + 0.00150243 prot_P56781 [chloroplast] + 0.0025454 prot_P56782 [chloroplast] + 0.00239724 prot_P56790 [chloroplast] + 0.00163125 prot_P60129 [chloroplast] + 0.00139477 prot_P61839 [chloroplast] + 0.00161446 prot_P62095 [chloroplast] + 0.00152104 prot_P62100 [chloroplast] + 0.00138054 prot_P62109 [chloroplast] + 0.00172321 prot_P62113 [chloroplast] -> O2, oxygen [chloroplast] + 4 H+, proton [thylakoidLumen] + 2 Plastoquinol-9 [chloroplast]
   Genes: ATZin9_CG10440 and ATZin9_CG10860 and ATZin9_CG10870 and ATZin9_CG11200 and AtCg00070 and AtCg00080 and AtCg00220 and AtCg00270 and AtCg00300 and AtCg00550 and AtCg00560 and AtCg00570 and AtCg00580 and AtCg00690 and AtCg00700 and ATZin9_1G15510 and ATZin9_1G42340 and ATZin9_1G59980 and ATZin9_1G70640 and ATZin9_2G15290 and ATZin9_2G30920 and ATZin9_3G30300 and ATZin9_4G28790 and ATZin9_5G64690
   KEGG R09503; MetaNetX MNXR112923

1059. photosystem II (PSII_h_EXP_60), EC 1.10.3.9
   2 H2O, water [chloroplast] + 4 H+, proton [chloroplast] + 4 Photon [chloroplast] + 2 Plastoquinone-9 [chloroplast] + 0.00585607 prot_G00178 [chloroplast] + 0.00847227 prot_G00239 [chloroplast] + 0.0043989 prot_G00309 [chloroplast] + 0.00851752 prot_G00338 [chloroplast] + 0.00354605 prot_G00453 [chloroplast] + 0.00411388 prot_G00557 [chloroplast] + 0.00334461 prot_G00950 [chloroplast] + 0.00721216 prot_G01160 [chloroplast] + 0.0106338 prot_G01351 [chloroplast] + 0.0230915 prot_G01582 [chloroplast] + 0.0118793 prot_G01629 [chloroplast] + 0.0170967 prot_G01663 [chloroplast] + 0.0033811 prot_G01668 [chloroplast] + 0.0144323 prot_P56761 [chloroplast] + 0.00342562 prot_P56779 [chloroplast] + 0.00150243 prot_P56781 [chloroplast] + 0.0025454 prot_P56782 [chloroplast] + 0.00239724 prot_P56790 [chloroplast] + 0.00163125 prot_P60129 [chloroplast] + 0.00139477 prot_P61839 [chloroplast] + 0.00161446 prot_P62095 [chloroplast] + 0.00152104 prot_P62100 [chloroplast] + 0.00138054 prot_P62109 [chloroplast] + 0.00172321 prot_P62113 [chloroplast] -> O2, oxygen [chloroplast] + 4 H+, proton [thylakoidLumen] + 2 Plastoquinol-9 [chloroplast]
   Genes: ATZin9_CG10330 and ATZin9_CG10440 and ATZin9_CG10860 and ATZin9_CG11140 and AtCg00070 and AtCg00080 and AtCg00220 and AtCg00270 and AtCg00300 and AtCg00550 and AtCg00560 and AtCg00570 and AtCg00580 and AtCg00690 and AtCg00700 and ATZin9_1G15510 and ATZin9_1G42340 and ATZin9_1G59980 and ATZin9_1G70640 and ATZin9_2G15290 and ATZin9_2G30920 and ATZin9_3G30300 and ATZin9_4G28790 and ATZin9_5G64690
   KEGG R09503; MetaNetX MNXR112923

1060. photosystem II (PSII_h_EXP_600), EC 1.10.3.9
   2 H2O, water [chloroplast] + 4 H+, proton [chloroplast] + 4 Photon [chloroplast] + 2 Plastoquinone-9 [chloroplast] + 0.00585607 prot_G00178 [chloroplast] + 0.00847227 prot_G00239 [chloroplast] + 0.0043989 prot_G00309 [chloroplast] + 0.00851752 prot_G00338 [chloroplast] + 0.00354605 prot_G00453 [chloroplast] + 0.00411388 prot_G00557 [chloroplast] + 0.0105954 prot_G00719 [chloroplast] + 0.00334461 prot_G00950 [chloroplast] + 0.00747528 prot_G00967 [chloroplast] + 0.0230915 prot_G01582 [chloroplast] + 0.0118793 prot_G01639 [chloroplast] + 0.0170967 prot_G01652 [chloroplast] + 0.0033811 prot_G01681 [chloroplast] + 0.0144323 prot_P56761 [chloroplast] + 0.00342562 prot_P56779 [chloroplast] + 0.00150243 prot_P56781 [chloroplast] + 0.0025454 prot_P56782 [chloroplast] + 0.00239724 prot_P56790 [chloroplast] + 0.00163125 prot_P60129 [chloroplast] + 0.00139477 prot_P61839 [chloroplast] + 0.00161446 prot_P62095 [chloroplast] + 0.00152104 prot_P62100 [chloroplast] + 0.00138054 prot_P62109 [chloroplast] + 0.00172321 prot_P62113 [chloroplast] -> O2, oxygen [chloroplast] + 4 H+, proton [thylakoidLumen] + 2 Plastoquinol-9 [chloroplast]
   Genes: ATZin9_CG10440 and ATZin9_CG10930 and ATZin9_CG10940 and ATZin9_CG11200 and AtCg00070 and AtCg00080 and AtCg00220 and AtCg00270 and AtCg00300 and AtCg00550 and AtCg00560 and AtCg00570 and AtCg00580 and AtCg00690 and AtCg00700 and ATZin9_1G15510 and ATZin9_1G42340 and ATZin9_1G59980 and ATZin9_1G70640 and ATZin9_2G15290 and ATZin9_2G30920 and ATZin9_3G30300 and ATZin9_3G46220 and ATZin9_4G14790
   KEGG R09503; MetaNetX MNXR112923

1061. photosystem II (PSII_h_EXP_601), EC 1.10.3.9
   2 H2O, water [chloroplast] + 4 H+, proton [chloroplast] + 4 Photon [chloroplast] + 2 Plastoquinone-9 [chloroplast] + 0.00585607 prot_G00178 [chloroplast] + 0.00847227 prot_G00239 [chloroplast] + 0.0043989 prot_G00309 [chloroplast] + 0.00851752 prot_G00338 [chloroplast] + 0.00354605 prot_G00453 [chloroplast] + 0.00411388 prot_G00557 [chloroplast] + 0.0105954 prot_G00719 [chloroplast] + 0.00334461 prot_G00950 [chloroplast] + 0.00747528 prot_G00967 [chloroplast] + 0.0230915 prot_G01582 [chloroplast] + 0.0118793 prot_G01629 [chloroplast] + 0.0170967 prot_G01652 [chloroplast] + 0.0033811 prot_G01681 [chloroplast] + 0.0144323 prot_P56761 [chloroplast] + 0.00342562 prot_P56779 [chloroplast] + 0.00150243 prot_P56781 [chloroplast] + 0.0025454 prot_P56782 [chloroplast] + 0.00239724 prot_P56790 [chloroplast] + 0.00163125 prot_P60129 [chloroplast] + 0.00139477 prot_P61839 [chloroplast] + 0.00161446 prot_P62095 [chloroplast] + 0.00152104 prot_P62100 [chloroplast] + 0.00138054 prot_P62109 [chloroplast] + 0.00172321 prot_P62113 [chloroplast] -> O2, oxygen [chloroplast] + 4 H+, proton [thylakoidLumen] + 2 Plastoquinol-9 [chloroplast]
   Genes: ATZin9_CG10440 and ATZin9_CG10930 and ATZin9_CG10940 and ATZin9_CG11140 and AtCg00070 and AtCg00080 and AtCg00220 and AtCg00270 and AtCg00300 and AtCg00550 and AtCg00560 and AtCg00570 and AtCg00580 and AtCg00690 and AtCg00700 and ATZin9_1G15510 and ATZin9_1G42340 and ATZin9_1G59980 and ATZin9_1G70640 and ATZin9_2G15290 and ATZin9_2G30920 and ATZin9_3G30300 and ATZin9_3G46220 and ATZin9_4G14790
   KEGG R09503; MetaNetX MNXR112923

1062. photosystem II (PSII_h_EXP_602), EC 1.10.3.9
   2 H2O, water [chloroplast] + 4 H+, proton [chloroplast] + 4 Photon [chloroplast] + 2 Plastoquinone-9 [chloroplast] + 0.00585607 prot_G00178 [chloroplast] + 0.00847227 prot_G00239 [chloroplast] + 0.0043989 prot_G00309 [chloroplast] + 0.00851752 prot_G00338 [chloroplast] + 0.00354605 prot_G00453 [chloroplast] + 0.00411388 prot_G00557 [chloroplast] + 0.0105954 prot_G00719 [chloroplast] + 0.00334461 prot_G00950 [chloroplast] + 0.00747528 prot_G00967 [chloroplast] + 0.0230915 prot_G01582 [chloroplast] + 0.0033811 prot_G01628 [chloroplast] + 0.0118793 prot_G01639 [chloroplast] + 0.0170967 prot_G01652 [chloroplast] + 0.0144323 prot_P56761 [chloroplast] + 0.00342562 prot_P56779 [chloroplast] + 0.00150243 prot_P56781 [chloroplast] + 0.0025454 prot_P56782 [chloroplast] + 0.00239724 prot_P56790 [chloroplast] + 0.00163125 prot_P60129 [chloroplast] + 0.00139477 prot_P61839 [chloroplast] + 0.00161446 prot_P62095 [chloroplast] + 0.00152104 prot_P62100 [chloroplast] + 0.00138054 prot_P62109 [chloroplast] + 0.00172321 prot_P62113 [chloroplast] -> O2, oxygen [chloroplast] + 4 H+, proton [thylakoidLumen] + 2 Plastoquinol-9 [chloroplast]
   Genes: ATZin9_CG10440 and ATZin9_CG10870 and ATZin9_CG10930 and ATZin9_CG11200 and AtCg00070 and AtCg00080 and AtCg00220 and AtCg00270 and AtCg00300 and AtCg00550 and AtCg00560 and AtCg00570 and AtCg00580 and AtCg00690 and AtCg00700 and ATZin9_1G15510 and ATZin9_1G42340 and ATZin9_1G59980 and ATZin9_1G70640 and ATZin9_2G15290 and ATZin9_2G30920 and ATZin9_3G30300 and ATZin9_3G46220 and ATZin9_4G14790
   KEGG R09503; MetaNetX MNXR112923

1063. photosystem II (PSII_h_EXP_603), EC 1.10.3.9
   2 H2O, water [chloroplast] + 4 H+, proton [chloroplast] + 4 Photon [chloroplast] + 2 Plastoquinone-9 [chloroplast] + 0.00585607 prot_G00178 [chloroplast] + 0.00847227 prot_G00239 [chloroplast] + 0.0043989 prot_G00309 [chloroplast] + 0.00851752 prot_G00338 [chloroplast] + 0.00354605 prot_G00453 [chloroplast] + 0.00411388 prot_G00557 [chloroplast] + 0.0105954 prot_G00719 [chloroplast] + 0.00334461 prot_G00950 [chloroplast] + 0.00747528 prot_G00967 [chloroplast] + 0.0230915 prot_G01582 [chloroplast] + 0.0118793 prot_G01639 [chloroplast] + 0.0170967 prot_G01663 [chloroplast] + 0.0033811 prot_G01681 [chloroplast] + 0.0144323 prot_P56761 [chloroplast] + 0.00342562 prot_P56779 [chloroplast] + 0.00150243 prot_P56781 [chloroplast] + 0.0025454 prot_P56782 [chloroplast] + 0.00239724 prot_P56790 [chloroplast] + 0.00163125 prot_P60129 [chloroplast] + 0.00139477 prot_P61839 [chloroplast] + 0.00161446 prot_P62095 [chloroplast] + 0.00152104 prot_P62100 [chloroplast] + 0.00138054 prot_P62109 [chloroplast] + 0.00172321 prot_P62113 [chloroplast] -> O2, oxygen [chloroplast] + 4 H+, proton [thylakoidLumen] + 2 Plastoquinol-9 [chloroplast]
   Genes: ATZin9_CG10440 and ATZin9_CG10860 and ATZin9_CG10940 and ATZin9_CG11200 and AtCg00070 and AtCg00080 and AtCg00220 and AtCg00270 and AtCg00300 and AtCg00550 and AtCg00560 and AtCg00570 and AtCg00580 and AtCg00690 and AtCg00700 and ATZin9_1G15510 and ATZin9_1G42340 and ATZin9_1G59980 and ATZin9_1G70640 and ATZin9_2G15290 and ATZin9_2G30920 and ATZin9_3G30300 and ATZin9_3G46220 and ATZin9_4G14790
   KEGG R09503; MetaNetX MNXR112923

1064. photosystem II (PSII_h_EXP_604), EC 1.10.3.9
   2 H2O, water [chloroplast] + 4 H+, proton [chloroplast] + 4 Photon [chloroplast] + 2 Plastoquinone-9 [chloroplast] + 0.00585607 prot_G00178 [chloroplast] + 0.00847227 prot_G00239 [chloroplast] + 0.0043989 prot_G00309 [chloroplast] + 0.00851752 prot_G00338 [chloroplast] + 0.00354605 prot_G00453 [chloroplast] + 0.00411388 prot_G00557 [chloroplast] + 0.0105954 prot_G00719 [chloroplast] + 0.00334461 prot_G00950 [chloroplast] + 0.00747528 prot_G00967 [chloroplast] + 0.0230915 prot_G01582 [chloroplast] + 0.0033811 prot_G01628 [chloroplast] + 0.0118793 prot_G01629 [chloroplast] + 0.0170967 prot_G01652 [chloroplast] + 0.0144323 prot_P56761 [chloroplast] + 0.00342562 prot_P56779 [chloroplast] + 0.00150243 prot_P56781 [chloroplast] + 0.0025454 prot_P56782 [chloroplast] + 0.00239724 prot_P56790 [chloroplast] + 0.00163125 prot_P60129 [chloroplast] + 0.00139477 prot_P61839 [chloroplast] + 0.00161446 prot_P62095 [chloroplast] + 0.00152104 prot_P62100 [chloroplast] + 0.00138054 prot_P62109 [chloroplast] + 0.00172321 prot_P62113 [chloroplast] -> O2, oxygen [chloroplast] + 4 H+, proton [thylakoidLumen] + 2 Plastoquinol-9 [chloroplast]
   Genes: ATZin9_CG10440 and ATZin9_CG10870 and ATZin9_CG10930 and ATZin9_CG11140 and AtCg00070 and AtCg00080 and AtCg00220 and AtCg00270 and AtCg00300 and AtCg00550 and AtCg00560 and AtCg00570 and AtCg00580 and AtCg00690 and AtCg00700 and ATZin9_1G15510 and ATZin9_1G42340 and ATZin9_1G59980 and ATZin9_1G70640 and ATZin9_2G15290 and ATZin9_2G30920 and ATZin9_3G30300 and ATZin9_3G46220 and ATZin9_4G14790
   KEGG R09503; MetaNetX MNXR112923